Drug metabolism in Salmonella enterica subsp enterica serovar Heidelberg str 41573
Subsystem of AGORA2 Salmonella enterica subsp enterica serovar Heidelberg str 41573, a genome-scale metabolic model of Salmonella enterica subsp enterica serovar Heidelberg str 41573, version 2.01. It holds 12 reactions and 3 genes.

reaction | equation | compartment | EC | gene rule | PMID
56DFURADH: Dihydrouracil Dehydrogenase (NADP) (5,6-dihydro-fluorouracil) | 5,6-Dihydro-5-fluorouracil + NADP+ ⇌ 5-Fluorouracil + H+ + NADPH | cytosol | - | 1128959.3.4368_36.peg | -
AC5ASAc: 5-aminosalicylic acid acetylation | 5-Aminosalicylic Acid (Mesalamine) + Acetyl-CoA → N-Acetyl-5-Aminosalicylic Acid + CoA | cytosol | - | 1128959.3.2422_48.peg | -
CAP_NRepp: Chloramphenicol Microbiota nitroreduction, periplasmatic | Chloramphenicol [periplasm] + H+ [cytosol] + NADPH [cytosol] ⇌ H2O [cytosol] + NADP+ [cytosol] + Nitrosochloramphenicol [periplasm] | several | - | - | -
CCOuqpp: Cytochrome Cbb3 oxidase (Ubiquinol), periplasmatic | 4 H+ [cytosol] + 0.5 O2 [cytosol] + Ubiquinol-8 [cytosol] → H2O [cytosol] + 4 H+ [periplasm] + Ubiquinone-8 [cytosol] | several | - | - | -
CZP_NRepp: Clonazepam Microbiota nitroreduction, periplasmatic | Clonazepam [periplasm] + 3 H+ [cytosol] + 3 NADPH [cytosol] ⇌ 7-Aminoclonazepam [periplasm] + 2 H2O [cytosol] + 3 NADP+ [cytosol] | several | - | - | -
FCSND: Cytosine Deaminase (5-Fluorocytosine) | 5-Fluorocytosine + H2O + H+ → 5-Fluorouracil + Ammonium | cytosol | - | 1128959.3.4423.peg | -
HKtpp: H+/K+ Gastric/Non-Gastric P-ATPase And ABC ATPase, periplasmatic | ATP [cytosol] + H2O [cytosol] + potassium [periplasm] → ADP [cytosol] + H+ [periplasm] + potassium [cytosol] + phosphate [cytosol] | several | 3.6.3.10, 3.6.3.12 | - | -
ISNZDAc: 5-aminosalicylic acid acetylation | Acetyl-CoA + Isoniazid ⇌ N-Acetylisoniazid + CoA | cytosol | - | 1128959.3.2422_48.peg | -
NZP_NRepp: Nitrazepam Microbiota nitroreduction, periplasmatic | 3 H+ [periplasm] + 3 NADPH [cytosol] + Nitrazepam, Benzalin, Neozepam [periplasm] ⇌ 7-Amino Nitrozepam [periplasm] + 2 H2O [periplasm] + 3 NADP+ [cytosol] | several | - | - | -
SELRdmqpp: Selenate reductase (2-demethylmenaquinone), periplasmatic | 2-Demethylmenaquinol 8 [cytosol] + selenate [periplasm] → 2-Demethylmenaquinone 8 [cytosol] + H2O [periplasm] + selenite [periplasm] | several | - | - | -
SELRmqpp: Selenate reductase (Menaquinol), periplasmatic | Menaquinol 8 [cytosol] + selenate [periplasm] → H2O [periplasm] + Menaquinone 8 [cytosol] + selenite [periplasm] | several | - | - | -
THD2pp: NAD(P) transhydrogenase, periplasmatic | 2 H+ [periplasm] + NADH [cytosol] + NADP+ [cytosol] → 2 H+ [cytosol] + NAD+ [cytosol] + NADPH [cytosol] | several | 1.6.1.1 | - | -